Methionine and cysteine metabolism in Streptococcus agalactiae SA20 06
Subsystem of AGORA2 Streptococcus agalactiae SA20 06, a genome-scale metabolic model of Streptococcus agalactiae SA20 06, version 2.01. It holds 18 reactions and 19 genes.

- Acetyl-CoA + L-homoserine <=> O-Acetyl-L-homoserine + CoA in the cytosol. homoserine O-trans-acetylase (EC 2.3.1.31), no gene assigned.
- O-Acetyl-L-homoserine + Reduced thioredoxin + thiosulfate(2-) <=> Acetate + H+ + L-homocysteine + Sulfite + Oxidized thioredoxin in the cytosol. O-Acetyl-L-homoserine acetate-lyase (EC 2.5.1.49), no gene assigned.
- O-Acetyl-L-serine + Reduced thioredoxin + thiosulfate(2-) <=> Acetate + L-cysteine + H+ + Sulfite + Oxidized thioredoxin in the cytosol. cysteine synthase (Thiosulfate) (EC 2.5.1.47), encoded by Streptococcus_agalactiae_SA20_06.fna.RAST.CDS.106 or Streptococcus_agalactiae_SA20_06.fna.RAST.CDS.105.
- L-cysteine + H2O => Hydrogen sulfide + Ammonium + Pyruvate in the cytosol. Cysteine Desulfhydrase (EC 4.4.1.1), encoded by Streptococcus_agalactiae_SA20_06.fna.RAST.CDS.1128.
- O-Acetyl-L-serine + Hydrogen sulfide => Acetate + L-cysteine + H+ in the cytosol. cysteine synthase (EC 2.5.1.47), encoded by 1231389.3.316_5.peg or 1231389.3.317_5.peg.
- L-Methionine Sulfoxide + Reduced thioredoxin <=> H2O + L-methionine + Oxidized thioredoxin in the cytosol. L-methionine-S-oxide reductase, reversible (EC 1.8.4.13, 1.8.4.14), encoded by Streptococcus_agalactiae_SA20_06.fna.RAST.CDS.1357.
- ATP + H2O + L-methionine => S-Adenosyl-L-methionine + phosphate + Diphosphate in the cytosol. Methionine Adenosyltransferase (EC 2.5.1.6), encoded by Streptococcus_agalactiae_SA20_06.fna.RAST.CDS.770.
- 5 Methyltetrahydropteroyltri L glutamate + S-Adenosyl-L-homocysteine + H+ <=> S-Adenosyl-L-methionine + Tetrahydropteroyltri L glutamate in the cytosol. Methyltransferase (EC 2.1.1.-), encoded by Streptococcus_agalactiae_SA20_06.fna.RAST.CDS.1811.
- S-Adenosyl-L-methionine + L-homocysteine => S-Adenosyl-L-homocysteine + H+ + L-methionine in the cytosol. homocysteine S-methyltransferase (EC 2.1.1.10), encoded by 1231389.3.1106.peg or 1231389.3.1107.peg.
- S-Adenosyl-L-homocysteine + H2O <=> Adenine + S-Ribosyl-L-homocysteine in the cytosol. S-adenosylhomocysteine nucleosidase reversible (EC 3.2.2.9), encoded by Streptococcus_agalactiae_SA20_06.fna.RAST.CDS.1380 and Streptococcus_agalactiae_SA20_06.fna.RAST.CDS.1380.
- S-Ribosyl-L-homocysteine => 4,5-dihydroxy-2,3-pentanedione + L-homocysteine in the cytosol. S-ribosylhomocysteine cleavage enzyme (EC 4.4.1.21), encoded by Streptococcus_agalactiae_SA20_06.fna.RAST.CDS.76.
- L-homocysteine + L-serine => L-cystathionine + H2O in the cytosol. Cystathionine Beta-Synthase (EC 4.2.1.22), encoded by 1231389.3.316_5.peg or 1231389.3.317_5.peg.
- L-cystathionine + H2O => L-homocysteine + Ammonium + Pyruvate in the cytosol. cystathionine b-lyase (EC 4.4.1.8), encoded by 1231389.3.1082_18.peg.
- L-homocysteine + S-Methyl-L-methionine => H+ + 2 L-methionine in the cytosol. Homocysteine Methyltransferase (EC 2.1.1.10), encoded by Streptococcus_agalactiae_SA20_06.fna.RAST.CDS.1153 or Streptococcus_agalactiae_SA20_06.fna.RAST.CDS.1154.
- 5-Methyltetrahydrofolate + L-homocysteine => H+ + L-methionine + 5,6,7,8-Tetrahydrofolate in the cytosol. Methionine Synthase (EC 2.1.1.13), no gene assigned.
- 5 Methyltetrahydropteroyltri L glutamate + L-homocysteine => L-methionine + Tetrahydropteroyltri L glutamate in the cytosol. 5 methyltetrahydropteroyltriglutamate homocysteine S methyltransferase (EC 2.1.1.14), encoded by 1231389.3.1744_18.peg.
- Acetyl-CoA + L-serine => O-Acetyl-L-serine + CoA in the cytosol. Serine acetyltransferase (EC 2.3.1.30), encoded by 1231389.3.208_1.peg.
- L-serine => Ammonium + Pyruvate in the cytosol. L-Serine Ammonia-Lyase Ec:4.3.1.17, encoded by Streptococcus_agalactiae_SA20_06.fna.RAST.CDS.1893 and Streptococcus_agalactiae_SA20_06.fna.RAST.CDS.1892.

Genes: Streptococcus_agalactiae_SA20_06.fna.RAST.CDS.1811, Streptococcus_agalactiae_SA20_06.fna.RAST.CDS.1380, Streptococcus_agalactiae_SA20_06.fna.RAST.CDS.1128, 1231389.3.316_5.peg, 1231389.3.317_5.peg, Streptococcus_agalactiae_SA20_06.fna.RAST.CDS.106, Streptococcus_agalactiae_SA20_06.fna.RAST.CDS.105, 1231389.3.1082_18.peg, 1231389.3.1106.peg, 1231389.3.1107.peg, Streptococcus_agalactiae_SA20_06.fna.RAST.CDS.1153, Streptococcus_agalactiae_SA20_06.fna.RAST.CDS.1154, Streptococcus_agalactiae_SA20_06.fna.RAST.CDS.770, Streptococcus_agalactiae_SA20_06.fna.RAST.CDS.1357, 1231389.3.1744_18.peg, Streptococcus_agalactiae_SA20_06.fna.RAST.CDS.76, 1231389.3.208_1.peg, Streptococcus_agalactiae_SA20_06.fna.RAST.CDS.1893, Streptococcus_agalactiae_SA20_06.fna.RAST.CDS.1892